KBase model GCF_001027545.1: Cysteine and methionine metabolism
Organism: Endomicrobium proavitum
10 reactions and 10 genes.
The model file names no subsystems; reactions are grouped by the subsystem or pathway that their identifiers have in BiGG, VMH, KEGG or MetaCyc, so a group may be only a fragment of its pathway.

1. acetyl-CoA:L-serine O-acetyltransferase, EC 2.3.1.30
   Acetyl-CoA + L-Serine -> CoA + O-Acetyl-L-serine  (cytosol)
   Genes: Epro_RS05215

2. O3-acetyl-L-serine:hydrogen-sulfide 2-amino-2-carboxyethyltransferase, EC 2.5.1.47, 2.5.1.65
   H2S + O-Acetyl-L-serine -> Acetate + L-Cysteine  (cytosol)
   Genes: Epro_RS03595

3. L-Cysteine hydrogen-sulfide-lyase (deaminating; pyruvate-forming), EC 4.1.99.1, 4.4.1.1, 4.4.1.28
   H2O + L-Cysteine -> NH3 + Pyruvate + H+ + H2S  (cytosol)
   Genes: Epro_RS03545 or Epro_RS03605

4. O4-succinyl-L-homoserine:hydrogen sulfide S-(3-amino-3-carboxypropyl)transferase, EC 2.5.1.-, 2.5.1.48
   H2S + O-Succinyl-L-homoserine -> Succinate + Homocysteine  (cytosol)
   Genes: Epro_RS05310 and Epro_RS03505

5. 5-Methyltetrahydrofolate:L-homocysteine S-methyltransferase, EC 2.1.1.13
   Homocysteine + 5-Methyltetrahydrofolate <-> L-Methionine + Tetrahydrofolate  (cytosol)
   Genes: Epro_RS05420 or Epro_RS05410

6. ATP:L-methionine S-adenosyltransferase, EC 2.5.1.6
   H2O + ATP + L-Methionine -> Phosphate + PPi + S-Adenosyl-L-methionine + H+  (cytosol)
   Genes: Epro_RS01975

7. O-acetyl-L-homoserine:hydrogen sulfide S-(3-amino-3-carboxypropyl)transferase, EC 2.5.1.49, 4.2.99.10
   H2S + O-Acetyl-L-homoserine -> Acetate + Homocysteine  (cytosol)
   Genes: Epro_RS05310 and Epro_RS03505

8. Acetyl-CoA:L-homoserine O-acetyltransferase, EC 2.3.1.31
   Acetyl-CoA + L-Homoserine -> CoA + O-Acetyl-L-homoserine  (cytosol)
   Genes: Epro_RS05295

9. O-acetyl-L-homoserine acetate-lyase (L-homocysteine forming)
   H2S2O3 + O-Acetyl-L-homoserine + trdrd -> Acetate + H+ + Sulfite + Homocysteine + trdox  (cytosol)
   Genes: Epro_RS05310 and Epro_RS03505

10. S-Adenosyl-L-homocysteine hydrolase, EC 3.3.1.1
   H2O + S-Adenosyl-homocysteine -> Homocysteine + Adenosine  (cytosol)